Transport, Nuclear in Homo sapiens
Subsystem of iCEM (opencobra/cobratoolbox), a genome-scale metabolic model of Homo sapiens. It holds 43 reactions.

1. 35cGMP nuclear transport
   3,5-cyclic GMP(1-) [cytosol] <=> 3,5-cyclic GMP(1-) [nucleus]

2. Acetyl CoA transport  nuclear
   Acetyl-CoA [cytosol] <=> Acetyl-CoA [nucleus]

3. Acetylcholin transport, nuclear trhough pores
   acetylcholine [nucleus] <=> acetylcholine [cytosol]

4. N-acetylneuraminate nuclear import
   N-Acetylneuraminate [cytosol] => N-Acetylneuraminate [nucleus]

5. ATP diffusion in nucleus
   ATP(4-) [cytosol] <=> ATP(4-) [nucleus]

6. Biocytin transport, nuclear
   Biocytin [cytosol] <=> Biocytin [nucleus]

7. Biotin transport, nuclear
   Biotin [cytosol] <=> Biotin [nucleus]

8. Choline transport, nuclear through pores
   Choline [cytosol] <=> Choline [nucleus]

9. CMP-Sia nuclear export
   CMP-N-acetyl-beta-neuraminate(2-) [nucleus] => CMP-N-acetyl-beta-neuraminate(2-) [cytosol]

10. Coenzyme A transport  nuclear
   Coenzyme A [cytosol] <=> Coenzyme A [nucleus]

11. CTP diffusion in nucleus
   CTP [cytosol] <=> CTP [nucleus]

12. Cytidine  transport in nucleus
   Cytidine [cytosol] <=> Cytidine [nucleus]

13. DATP diffusion in nucleus
   dATP [cytosol] <=> dATP [nucleus]

14. DCTP diffusion in nucleus
   dCTP [cytosol] <=> dCTP [nucleus]

15. DGTP diffusion in nucleus
   dGTP [cytosol] <=> dGTP [nucleus]

16. DIDP nuclear transport
   dIDP [cytosol] <=> dIDP [nucleus]

17. DITP nuclear transport
   dITP [cytosol] <=> dITP [nucleus]

18. DNAD transport, nuclear trhough pore
   Deamino-NAD+ [cytosol] <=> Deamino-NAD+ [nucleus]

19. DTDP nuclear transport
   dTDP [cytosol] <=> dTDP [nucleus]

20. DTTP diffusion in nucleus
   dTTP [cytosol] <=> dTTP [nucleus]

21. DUDP nuclear transport
   dUDP [cytosol] <=> dUDP [nucleus]

22. DUMP nuclear transport
   dUMP [cytosol] <=> dUMP [nucleus]

23. Deoxyuridine  transport in nucleus
   Deoxyuridine [cytosol] <=> Deoxyuridine [nucleus]

24. GMP nuclear transport
   GMP [cytosol] <=> GMP [nucleus]

25. Hydrogen peroxide nuclear transport
   Hydrogen peroxide [cytosol] <=> Hydrogen peroxide [nucleus]

26. H2O transport  nuclear
   H2O [nucleus] <=> H2O [cytosol]

27. IDP nuclear transport
   IDP [cytosol] <=> IDP [nucleus]

28. ITP nuclear transport
   ITP [cytosol] <=> ITP [nucleus]

29. L-lysine transport, nuclear
   L-lysinium(1+) [cytosol] <=> L-lysinium(1+) [nucleus]

30. Inositol 1,4-bisphosphate nuclear transport (diffusion)
   (1R,2R,3R,4R,5R,6S)-2,3,5,6-tetrahydroxy-4-(phosphonatooxy)cyclohexyl phosphate [cytosol] <=> (1R,2R,3R,4R,5R,6S)-2,3,5,6-tetrahydroxy-4-(phosphonatooxy)cyclohexyl phosphate [nucleus]

31. MI1P-Dtn
   1D-myo-inositol 1-phosphate(2-) [cytosol] <=> 1D-myo-inositol 1-phosphate(2-) [nucleus]

32. NAD transport  nuclear through pores
   Nicotinamide adenine dinucleotide [nucleus] <=> Nicotinamide adenine dinucleotide [cytosol]

33. Ammonia nuclear transport
   Ammonium [cytosol] <=> Ammonium [nucleus]

34. NICRNT transport, nuclear trhough pore
   Nicotinate D-ribonucleotide [cytosol] <=> Nicotinate D-ribonucleotide [nucleus]

35. NMN transport, nuclear trhough pore
   NMN [cytosol] <=> NMN [nucleus]

36. Superoxide anion transport via diffusion (nucleus)
   Superoxide anion [cytosol] <=> Superoxide anion [nucleus]

37. O2 transport (diffusion), nucleus
   O2 [cytosol] <=> O2 [nucleus]

38. Phosphatidylinositol 4,5-bisphosphate nuclear transport (diffusion)
   phosphatidylinositol 4,5-bisphosphate [cytosol] <=> phosphatidylinositol 4,5-bisphosphate [nucleus]

39. Phosphatidylinositol 4-phosphate nuclear transport (diffusion)
   1-phosphatidyl-1D-myo-inositol 4-phosphate(3-) [cytosol] <=> 1-phosphatidyl-1D-myo-inositol 4-phosphate(3-) [nucleus]

40. Phosphatidylinositol nuclear transport (diffusion)
   1-phosphatidyl-1D-myo-inositol(1-) [cytosol] <=> 1-phosphatidyl-1D-myo-inositol(1-) [nucleus]

41. Phosphatidate transport, nuclear
   phosphatidate(2-) [cytosol] <=> phosphatidate(2-) [nucleus]

42. Phosphate transport, nuclear
   hydrogenphosphate [nucleus] <=> hydrogenphosphate [cytosol]

43. Uridine  transport in nucleus
   Uridine [cytosol] <=> Uridine [nucleus]